Organism: Bos taurus
Category: Metabolic

Reactions
1. NADH + Dihydroxyacetone phosphate + Hydrogen Ion => NAD + Glycerol 3-phosphate; catalysed by Glycerol-3-phosphate dehydrogenase [NAD(+)], cytoplasmic (GPD1)
2. Isoheneicosanoyl-CoA + Glycerol 3-phosphate => Coenzyme A + LPA(i-21:0/0:0); catalysed by Dihydroxyacetone phosphate acyltransferase (GNPAT)
3. Transport: LPA(i-21:0/0:0) [Mitochondrial Outer Membrane] => LPA(i-21:0/0:0) [Endoplasmic Reticulum Membrane]
4. Anteisotridecanoyl-CoA + LPA(i-21:0/0:0) => Coenzyme A + PA(i-21:0/a-13:0); catalysed by 1-acyl-sn-glycerol-3-phosphate acyltransferase alpha (AGPAT1)
5. Water + PA(i-21:0/a-13:0) => DG(i-21:0/a-13:0/0:0) + Phosphate; catalysed by Lipin 1 (LPIN1)
6. DG(i-21:0/a-13:0/0:0) + Isopentadecanoyl-CoA => Coenzyme A + TG(i-21:0/a-13:0/i-15:0); catalysed by Diacylglycerol O-acyltransferase 1 (DGAT1)

Linked pathways
Glycolysis via Dihydroxyacetone phosphate

Proteins
Glycerol-3-phosphate dehydrogenase [NAD(+)], cytoplasmic (GPD1, Q5EA88); Dihydroxyacetone phosphate acyltransferase (GNPAT, A4IF87); Lipin 1 (LPIN1, E1BPE8); Diacylglycerol O-acyltransferase 1 (DGAT1, Q8MK44); 1-acyl-sn-glycerol-3-phosphate acyltransferase alpha (AGPAT1, Q95JH2)

Metabolites
Anteisotridecanoyl-CoA; Coenzyme A; DG(i-21:0/a-13:0/0:0); Dihydroxyacetone phosphate; Glycerol 3-phosphate; Hydrogen Ion; Isoheneicosanoyl-CoA; Isopentadecanoyl-CoA; LPA(i-21:0/0:0); NAD; NADH; PA(i-21:0/a-13:0); Phosphate; TG(i-21:0/a-13:0/i-15:0); Water

Summary
A triglyceride (TG, triacylglycerol, TAG, or triacylglyceride) is an ester derived from glycerol and three fatty acids. Triglycerides are the main constituents of body fat in humans and other animals, as well as vegetable fat. They are also present in the blood to enable the bidirectional transference of adipose fat and blood glucose from the liver, and are a major component of human skin oils (Wikipedia). De novo biosynthesis of triglycerides is also known as the phosphatidic acid pathway, and it is mainly associated with the liver and adipose tissue. All membrane-localized enzymes are coloured dark green in the image. First, dihydroxyacetone phosphate (or glycerone phosphate) from glycolysis is used by the cytosolic enzyme glycerol-3-phosphate dehydrogenase [NAD(+)] to synthesize sn-glycerol 3-phosphate. Second, the mitochondrial outer membrane enzyme glycerol-3-phosphate acyltransferase esterifies an acyl-group to the sn-1 position of sn-glycerol 3-phosphate to form 1-acyl-sn-glycerol 3-phosphate (lysophosphatidic acid or LPA). The next three steps are localized to the endoplasmic reticulum membrane. The enzyme 1-acyl-sn-glycerol-3-phosphate acyltransferase converts LPA into phosphatidic acid (1,2-diacyl-sn-glycerol 3-phosphate) by esterifying an acyl-group to the sn-2 position of the glycerol backbone. Next, magnesium-dependent phosphatidate phosphatase catalyzes the conversion of phosphatidic acid into diacylglycerol. Last, the enzyme diacylglycerol O-acyltransferase synthesizes triacylglycerol from diacylglycerol and a fatty acyl-CoA.

Pathway: De Novo Triacylglycerol Biosynthesis TG(i-21:0/a-13:0/i-15:0) (SMP0111394, PW112437)